One subsystem of Azorhizobium_SEED_model (AzizBenA/iABA974_SoF1_GEM), a genome-scale metabolic model of an organism or community that the file does not name: 8 reactions and 14 genes.
The model file names no subsystems; reactions are grouped by the subsystem or pathway that their identifiers have in BiGG, VMH, KEGG or MetaCyc, so a group may be only a fragment of its pathway.

reaction | equation | compartment | EC | gene rule | PMID
6-Amino-2-oxohexanoate cyclation | 2-Oxo-6-aminocaproate -> H2O + H+ + delta1-Piperideine-2-carboxylate | cytosol_0 | - | unknown gene | -
Butanoyl-CoA:(acceptor) 2,3-oxidoreductase | NADH + H+ + Crotonyl-CoA -> NAD + Butyryl-CoA | cytosol_0 | 1.3.1.44, 1.3.8.1 | (fig|6666666.1103130.peg.2200 or fig|6666666.1103130.peg.1578 or fig|6666666.1103130.peg.166) or (fig|6666666.1103130.peg.1645 or fig|6666666.1103130.peg.68 or fig|6666666.1103130.peg.454 or fig|6666666.1103130.peg.3585 or fig|6666666.1103130.peg.1638) | -
rxn06515 | S-Adenosyl-L-methionine + Protein lysine <-> S-Adenosyl-homocysteine + H+ + Protein N6-methyl-L-lysine | cytosol_0 | 2.1.1.43, 2.1.1.59, 2.1.1.60 | fig|6666666.1103130.peg.1343 | -
S-Adenosyl-L-methionine:cytochrome-c-L-lysine N6-methyltransferase | S-Adenosyl-L-methionine + Protein N6,N6-dimethyl-L-lysine <-> S-Adenosyl-homocysteine + Protein N6,N6,N6-trimethyl-L-lysine | cytosol_0 | 2.1.1.43, 2.1.1.59, 2.1.1.60 | fig|6666666.1103130.peg.1343 | -
S-Adenosyl-L-methionine:cytochrome-c-L-lysine N6-methyltransferase | S-Adenosyl-L-methionine + Protein N6-methyl-L-lysine <-> S-Adenosyl-homocysteine + H+ + Protein N6,N6-dimethyl-L-lysine | cytosol_0 | 2.1.1.43, 2.1.1.59, 2.1.1.60 | fig|6666666.1103130.peg.1343 | -
N2 D 1 carboxylethyl L lysine NADP plus oxidoreductase L lysine forming | H2O + NADP + Lysopine <-> NADPH + Pyruvate + L-Lysine + H+ | cytosol_0 | 1.5.1.16 | fig|6666666.1103130.peg.4556 | -
L-Lysine 2,3-aminomutase | L-Lysine <-> L-beta-Lysine | cytosol_0 | 5.4.3.2 | fig|6666666.1103130.peg.2667 | -
lysine racemase | L-Lysine <-> D-Lysine | cytosol_0 | 5.1.1.5, 5.1.1.9 | fig|6666666.1103130.peg.1599 or fig|6666666.1103130.peg.2164 or fig|6666666.1103130.peg.403 | -

Subsystem: Lysine degradation